Pathway: Lipoic acid metabolism - Pectobacterium carotovorum subsp. carotovorum PC1
KEGG pathway pct00785
Organism: Pectobacterium carotovorum subsp. carotovorum PC1 (Prokaryotes > Bacteria > Enterobacteria > Pectobacterium)
The steps and any description are KEGG's general ones. This genome's genes are matched to them by orthology.
Class: Metabolism > Metabolism of cofactors and vitamins

Pyruvate oxidation, pyruvate => acetyl-CoA (module M00307, complete in this genome):
1) Pyruvate + Thiamin diphosphate => 2-(alpha-Hydroxyethyl)thiamine diphosphate. Pyruvate + Thiamin diphosphate <=> 2-(alpha-Hydroxyethyl)thiamine diphosphate + CO2 (R00014, EC 1.2.4.1). Catalysed by pyruvate dehydrogenase E1 component: PC1_3568.
2) 2-(alpha-Hydroxyethyl)thiamine diphosphate + Enzyme N6-(lipoyl)lysine <=> [Dihydrolipoyllysine-residue acetyltransferase] S-acetyldihydrolipoyllysine + Thiamin diphosphate (R03270, EC 1.2.4.1). Catalysed by pyruvate dehydrogenase E1 component: PC1_3568.
3) [Dihydrolipoyllysine-residue acetyltransferase] S-acetyldihydrolipoyllysine => Acetyl-CoA + Enzyme N6-(dihydrolipoyl)lysine. Acetyl-CoA + Enzyme N6-(dihydrolipoyl)lysine <=> CoA + [Dihydrolipoyllysine-residue acetyltransferase] S-acetyldihydrolipoyllysine (R02569, EC 2.3.1.12). Catalysed by pyruvate dehydrogenase E2 component (dihydrolipoyllysine-residue acetyltransferase): PC1_3567.
* Alternative to steps 1-3: Pyruvate => Acetyl-CoA. Pyruvate + CoA + NAD+ <=> Acetyl-CoA + CO2 + NADH + H+ (R00209, EC 1.2.1.104). Catalysed by pyruvate dehydrogenase E1 component: PC1_3568; dihydrolipoyl dehydrogenase: PC1_3566; pyruvate dehydrogenase E2 component (dihydrolipoyllysine-residue acetyltransferase): PC1_3567. Alternatively: 2 Reduced ferredoxin + Acetyl-CoA + CO2 + 2 H+ <=> 2 Oxidized ferredoxin + Pyruvate + CoA (R01196, EC 1.2.7.1). Catalysed by pyruvate-ferredoxin/flavodoxin oxidoreductase: PC1_0698. Alternatively: Pyruvate + CoA + Oxidized flavodoxin <=> Acetyl-CoA + CO2 + Reduced flavodoxin (R10866, EC 1.2.8.1). Catalysed by pyruvate-ferredoxin/flavodoxin oxidoreductase: PC1_0698.
4) Enzyme N6-(dihydrolipoyl)lysine <=> Enzyme N6-(lipoyl)lysine. Enzyme N6-(dihydrolipoyl)lysine + NAD+ <=> Enzyme N6-(lipoyl)lysine + NADH + H+ (R07618, EC 1.8.1.4). Catalysed by dihydrolipoyl dehydrogenase: PC1_3566.

Lipoic acid biosynthesis, plants and bacteria, octanoyl-ACP => dihydrolipoyl-E2/H (module M00881, complete in this genome):
1) Octanoyl-[acp] => [Lipoyl-carrier protein E2]-N6-octanoyl-L-lysine. Octanoyl-[acp] + Lipoyl-carrier protein E2 <=> [Lipoyl-carrier protein E2]-N6-octanoyl-L-lysine + Acyl-carrier protein (R12427, EC 2.3.1.181). Catalysed by lipoyl(octanoyl) transferase: PC1_1176.
2) [Lipoyl-carrier protein E2]-N6-octanoyl-L-lysine => Enzyme N6-(dihydrolipoyl)lysine. [Lipoyl-carrier protein E2]-N6-octanoyl-L-lysine + [Fe-S] cluster scaffold protein carrying a [4Fe-4S]2+ cluster + 2 S-Adenosyl-L-methionine + 2 Reduced [2Fe-2S] ferredoxin + 8 H+ <=> Enzyme N6-(dihydrolipoyl)lysine + [Fe-S] cluster scaffold protein + 2 Hydrogen sulfide + 4 Fe2+ + 2 L-Methionine + 2 5'-Deoxyadenosine + 2 Oxidized [2Fe-2S] ferredoxin (R12423, EC 2.8.1.8). Catalysed by lipoyl synthase: PC1_1175.
3) From the substrate of step 1: Octanoyl-[acp] => [Glycine cleavage system H]-N6-octanoyl-L-lysine. Octanoyl-[acp] + Glycine cleavage system H <=> [Glycine cleavage system H]-N6-octanoyl-L-lysine + Acyl-carrier protein (R12428, EC 2.3.1.181). Catalysed by lipoyl(octanoyl) transferase: PC1_1176.
4) [Glycine cleavage system H]-N6-octanoyl-L-lysine => Dihydrolipoylprotein. [Glycine cleavage system H]-N6-octanoyl-L-lysine + [Fe-S] cluster scaffold protein carrying a [4Fe-4S]2+ cluster + 2 S-Adenosyl-L-methionine + 2 Reduced [2Fe-2S] ferredoxin + 8 H+ <=> Dihydrolipoylprotein + [Fe-S] cluster scaffold protein + 2 Hydrogen sulfide + 4 Fe2+ + 2 L-Methionine + 2 5'-Deoxyadenosine + 2 Oxidized [2Fe-2S] ferredoxin (R12424, EC 2.8.1.8). Catalysed by lipoyl synthase: PC1_1175.

Glycine cleavage system (module M00621, complete in this genome):
1) Glycine + Lipoylprotein <=> [Protein]-S8-aminomethyldihydrolipoyllysine + CO2 (R03425, EC 1.4.4.2). Catalysed by glycine cleavage system P protein (glycine dehydrogenase): PC1_0624.
2) [Protein]-S8-aminomethyldihydrolipoyllysine + Tetrahydrofolate <=> Dihydrolipoylprotein + 5,10-Methylenetetrahydrofolate + Ammonia (R04125, EC 2.1.2.10). Catalysed by glycine cleavage system T protein (aminomethyltransferase): PC1_0622.
3) Dihydrolipoylprotein <=> Lipoylprotein. Dihydrolipoylprotein + NAD+ <=> Lipoylprotein + NADH + H+ (R03815, EC 1.8.1.4). Catalysed by dihydrolipoyl dehydrogenase: PC1_3566.
4) From the substrate of step 2: Glycine + Tetrahydrofolate => Ammonia + 5,10-Methylenetetrahydrofolate. Glycine + Tetrahydrofolate + NAD+ <=> 5,10-Methylenetetrahydrofolate + Ammonia + CO2 + NADH + H+ (R01221, EC 1.4.1.27). Catalysed by glycine cleavage system P protein (glycine dehydrogenase): PC1_0624; dihydrolipoyl dehydrogenase: PC1_3566; glycine cleavage system T protein (aminomethyltransferase): PC1_0622; glycine cleavage system H protein: PC1_0623.

Further reactions:
* 2-Oxoglutarate + Thiamin diphosphate => 3-Carboxy-1-hydroxypropyl-ThPP. 2-Oxoglutarate + Thiamin diphosphate <=> 3-Carboxy-1-hydroxypropyl-ThPP + CO2 (R00621, EC 1.2.4.2). Catalysed by 2-oxoglutarate dehydrogenase E1 component: PC1_1236.
* 3-Carboxy-1-hydroxypropyl-ThPP + Enzyme N6-(lipoyl)lysine <=> [Dihydrolipoyllysine-residue succinyltransferase] S-succinyldihydrolipoyllysine + Thiamin diphosphate (R03316, EC 1.2.4.2). Catalysed by 2-oxoglutarate dehydrogenase E1 component: PC1_1236.
* [Dihydrolipoyllysine-residue succinyltransferase] S-glutaryldihydrolipoyllysine => Enzyme N6-(dihydrolipoyl)lysine + Glutaryl-CoA. Glutaryl-CoA + Enzyme N6-(dihydrolipoyl)lysine <=> CoA + [Dihydrolipoyllysine-residue succinyltransferase] S-glutaryldihydrolipoyllysine (R02571, EC 2.3.1.61). Catalysed by 2-oxoglutarate dehydrogenase E2 component (dihydrolipoamide succinyltransferase): PC1_1237.
* [Dihydrolipoyllysine-residue succinyltransferase] S-succinyldihydrolipoyllysine => Succinyl-CoA + Enzyme N6-(dihydrolipoyl)lysine. Succinyl-CoA + Enzyme N6-(dihydrolipoyl)lysine <=> CoA + [Dihydrolipoyllysine-residue succinyltransferase] S-succinyldihydrolipoyllysine (R02570, EC 2.3.1.61). Catalysed by 2-oxoglutarate dehydrogenase E2 component (dihydrolipoamide succinyltransferase): PC1_1237.
* (R)-Lipoate => Lipoyl-AMP. ATP + (R)-Lipoate <=> Diphosphate + Lipoyl-AMP (R07770, EC 6.3.1.20). Catalysed by lipoate---protein ligase: PC1_2465.
* Octanoic acid => [Lipoyl-carrier protein E2]-N6-octanoyl-L-lysine. ATP + Octanoic acid + Lipoyl-carrier protein E2 <=> [Lipoyl-carrier protein E2]-N6-octanoyl-L-lysine + AMP + Diphosphate (R12429, EC 6.3.1.20). Catalysed by lipoate---protein ligase: PC1_2465.
* (R)-Lipoate => Lipoylprotein. ATP + (R)-Lipoate + Glycine cleavage system H <=> Lipoylprotein + AMP + Diphosphate (R12433, EC 6.3.1.20). Catalysed by lipoate---protein ligase: PC1_2465.
* Dihydrolipoate => Dihydrolipoyl-AMP. ATP + Dihydrolipoate <=> Dihydrolipoyl-AMP + Diphosphate (R12434). Catalysed by lipoate---protein ligase: PC1_2465.
* (R)-Lipoate => Enzyme N6-(lipoyl)lysine. ATP + (R)-Lipoate + Lipoyl-carrier protein E2 <=> Enzyme N6-(lipoyl)lysine + AMP + Diphosphate (R12449, EC 6.3.1.20). Catalysed by lipoate---protein ligase: PC1_2465.

Modules complete in this genome:
* Glycine cleavage system (M00621)
* Pyruvate oxidation, pyruvate => acetyl-CoA (M00307)
* Lipoic acid biosynthesis, plants and bacteria, octanoyl-ACP => dihydrolipoyl-E2/H (M00881)
